5-aminoimidazole ribonucleotide biosynthesis II in Streptococcus equinus
Subsystem of Generated by homology with MetaCyc database (JunGeng/Microbiota-D3), a genome-scale metabolic model of Streptococcus equinus. It holds 3 reactions and 3 genes.

1. phosphoribosylaminemdashglycine ligase;phosphoribosylglycinamidine synthetase;phosphoribosylglycinamide ligase (GLYRIBONUCSYN-RXN), EC 6.3.4.13
   5-phospho-beta-D-ribosylamine + ATP + glycine => N1-(5-phospho-beta-D-ribosyl)glycinamide + ADP + H+ + phosphate  (system)
   Genes: WP_021141393.1
   Rhea 17453; KEGG R04144

2. phosphoribosylformylglycinamidine cyclo-ligase;phosphoribosylformylglycinamide cyclo-ligase;phosphoribosylaminoimidazole synthetase (AIRS-RXN), EC 6.3.3.1
   2-(formamido)-N1-(5-phospho-beta-D-ribosyl)acetamidine + ATP => 5-amino-1-(5-phospho-beta-D-ribosyl)imidazole + ADP + H+ + phosphate  (system)
   Genes: WP_021141390.1
   Rhea 23033; KEGG R04208

3. amidophosphoribosyltransferase;phosphoribosylpyrophosphate amidotransferase (PRPPAMIDOTRANS-RXN), EC 2.4.2.14
   5-phospho-beta-D-ribosylamine + L-glutamate + diphosphate <=> L-glutamine + 5-phospho-alpha-D-ribose 1-diphosphate + H2O  (system)
   Genes: WP_021141388.1
   Rhea 14908; KEGG R01072

Genes: WP_021141393.1, WP_021141390.1, WP_021141388.1